One subsystem of AGORA2 Parascardovia denticolens IPLA 20019, a genome-scale metabolic model of Parascardovia denticolens IPLA 20019, version 2.01: 6 reactions and 6 genes.
Reactions are grouped by the subsystem they have in other AGORA2 strains.

1. b-galactosidase, EC 3.2.1.23
   Water + Lactose => D-Galactose + D-glucose  (cytoplasm)
   Genes: A200_RS04025 or A200_RS00545

2. Galactokinase, EC 2.7.1.6
   ATP + D-Galactose => ADP + D-galactopyranose 1-phosphate + proton  (cytoplasm)
   Genes: A200_RS06675

3. Galactose-1-Phosphate Uridylyltransferase, EC 2.7.7.10, 2.7.7.64
   D-galactopyranose 1-phosphate + proton + UTP <=> Diphosphate + UDP-D-galactose(2-)  (cytoplasm)
   Genes: A200_RS06670

4. UDPglucose 4-Epimerase, EC 5.1.3.2
   UDPglucose <=> UDP-D-galactose(2-)  (cytoplasm)
   Genes: A200_RS06215

5. UDPglucose-Hexose-1-Phosphate Uridylyltransferase, EC 2.7.7.12
   D-galactopyranose 1-phosphate + UDPglucose <=> D-Glucose 1-phosphate + UDP-D-galactose(2-)  (cytoplasm)

6. UTP-Glucose-1-Phosphate Uridylyltransferase, EC 2.7.7.9
   D-Glucose 1-phosphate + proton + UTP <=> Diphosphate + UDPglucose  (cytoplasm)
   Genes: A200_RS04485

Subsystem: Galactose metabolism